glycine betaine degradation I in an organism or community that the file does not name
Subsystem of filtered-Reactions.tbl (DriesClose/Validation-PaRMMoSaHN), a genome-scale metabolic model of an organism or community that the file does not name. It holds 5 reactions and 3 genes.

1. L-serine ammonia-lyase (rxn00165_c0), EC 4.3.1.19, 4.2.1.16
   L-Serine -> Pyruvate + NH3  (cytosol)
   Genes: EABAIN_04440 and EABAIN_04445

2. L-Serine hydro-lyase (deaminating) (rxn00426_c0), EC 4.3.1.17, 4.2.1.13
   L-Serine <-> H2O + Dehydroalanine  (cytosol)
   Genes: EABAIN_04440 and EABAIN_04445

3. 2-Aminoacrylate aminohydrolase (rxn14245_c0), EC 4.3.1.17, 4.2.1.13
   H2O + Dehydroalanine -> Pyruvate + NH3  (cytosol)
   Genes: EABAIN_04440 and EABAIN_04445

4. 5,10-Methylenetetrahydrofolate:glycine hydroxymethyltransferase (rxn00692_c0), EC 2.1.2.1
   H2O + Glycine + 5-10-Methylenetetrahydrofolate <-> L-Serine + Tetrahydrofolate  (cytosol)
   Genes: EABAIN_03080

5. 5,10-methylenetetrahydromethanopterin:glycine hydroxymethyltransferase (rxn15964_c0), EC 2.1.2.1
   L-Serine + H4MPT -> H2O + Glycine + 5,10-Methylenetetrahydromethanopterin  (cytosol)
   Genes: EABAIN_03080

Genes: EABAIN_04440, EABAIN_04445, EABAIN_03080